C5-Branched dibasic acid metabolism in an organism or community that the file does not name
Subsystem of kegg_model (ArnaudBelcour/kegg2bipartitegraph), a genome-scale metabolic model of an organism or community that the file does not name. It holds 38 reactions and 30 genes.

reaction | equation | compartment | EC | gene rule | PMID
R04269: rxn02976 | L-threo-3-Methylaspartate + 2-Oxoglutarate → Methyloxaloacetate + L-Glutamate | cytosol | - | - | -
R00995: methyloxaloacetate carboxy-lyase (2-oxobutanoate-forming) | Methyloxaloacetate → 2-Oxobutanoate + CO2 | cytosol | - | - | -
R00994: (2R,3S)-3-methylmalate:NAD+ oxidoreductase | 2-Oxobutanoate + CO2 + NADH + H+ → D-erythro-3-Methylmalate + NAD+ | cytosol | - | K00052 | -
R00993: 2-oxobutanoate:oxygen 2-oxidoreductase (phosphorylating) | 2-Oxobutanoate + Orthophosphate + Oxygen → Propanoyl phosphate + CO2 + Hydrogen peroxide | cytosol | - | - | -
R11749: trans-aconitate decarboxylase | trans-Aconitate → Itaconate + CO2 | cytosol | - | K22004 | -
R11750 | Itaconate → 2-Hydroxyparaconate | cytosol | - | K22005 | -
R02404: itaconate:CoA ligase (ADP-forming) | ATP + Itaconate + CoA → ADP + Orthophosphate + Itaconyl-CoA | cytosol | - | K01902 or K01903 | -
R02407: succinyl-CoA:itaconate CoA-transferase | Succinyl-CoA + Itaconate → Succinate + Itaconyl-CoA | cytosol | - | K18288 or K18289 | -
R00226: pyruvate:pyruvate acetaldehydetransferase (decarboxylating); | (S)-2-Acetolactate + CO2 → 2 Pyruvate | cytosol | - | K01652 or K01653 or K11258 | -
R07399: rxn05109 | Acetyl-CoA + Pyruvate + H2O → (R)-2-Methylmalate + CoA | cytosol | - | K09011 | -
R03995: rxn02806 | (R)-2-Methylmalate + CO2 → Parapyruvate + H2O | cytosol | - | - | -
R00008: 4-hydroxy-4-methyl-2-oxoglutarate pyruvate-lyase (pyruvate-forming) | Parapyruvate → 2 Pyruvate | cytosol | - | K10218 | -
R05077: rxn03441 | Parapyruvate + Ammonia → 4-Hydroxy-4-methylglutamate + H2O | cytosol | - | - | -
R05078: rxn03442 | Parapyruvate → 4-Methylene-2-oxoglutarate + H2O | cytosol | - | - | -
R05079: rxn03443 | 4-Methylene-2-oxoglutarate + Ammonia → 4-Methyl-L-glutamate + H2O | cytosol | - | - | -
R03896: (R)-2-methylmalate hydro-lyase (2-methylmaleate-forming) | (R)-2-Methylmalate → 2-Methylmaleate + H2O | cytosol | - | K01703 or K01704 | -
R03897: rxn02750 | 2-Methylmaleate + H2O → D-threo-3-Methylmalate | cytosol | - | - | -
R03898: 2-methylmaleate hydratase; | 2-Methylmaleate + H2O → D-erythro-3-Methylmalate | cytosol | - | K01703 or K01704 | -
R00932: propanoyl-CoA:glyoxylate C-propanoyltransferase (thioester-hydrolysing, 2-carboxyethyl-forming); | 2-Hydroxyglutarate + CoA → Propanoyl-CoA + H2O + Glyoxylate | cytosol | - | - | -
R00934: L-erythro-3-methylmalyl-CoA glyoxylate-lyase (propanoyl-CoA-forming) | Propanoyl-CoA + Glyoxylate → L-erythro-3-Methylmalyl-CoA | cytosol | - | K08691 or K19281 | -
R05076: (2R,3S)-2-methylmalyl-CoA hydro-lyase (2-methylfumaryl-CoA-forming) | L-erythro-3-Methylmalyl-CoA → 2-Methylfumaryl-CoA + H2O | cytosol | - | K14449 | -
R00325: (2S)-2-hydroxy-2-methylbutanedioate pyruvate-lyase (acetate-forming); | (S)-2-Methylmalate → Acetate + Pyruvate | cytosol | - | - | -
R02244: trans-aconitate delta2-delta3-isomerase | trans-Aconitate → cis-Aconitate | cytosol | - | K22002 or K22003 | -
R02243: cis-aconitate carboxy-lyase | cis-Aconitate → Itaconate + CO2 | cytosol | - | K17724 | -
R02948: (S)-2-hydroxy-2-methyl-3-oxobutanoate carboxy-lyase | (S)-2-Acetolactate → (R)-Acetoin + CO2 | cytosol | - | K01575 | -
R13177: acetyl-CoA:acetaldehyde acetyltransferase | (R)-Acetoin + CoA + NAD+ → Acetaldehyde + Acetyl-CoA + NADH + H+ | cytosol | - | - | -
R03153: acetyl-CoA:citramalate CoA-transferase | Acetyl-CoA + (S)-2-Methylmalate → Acetate + (3S)-Citramalyl-CoA | cytosol | - | - | -
R02491: (3S)-citramalyl-CoA hydro-lyase (itaconyl-CoA-forming) | (3S)-Citramalyl-CoA → Itaconyl-CoA + H2O | cytosol | - | K18290 or K18291 | -
R00237: (3S)-citramalyl-CoA pyruvate-lyase (acetyl-CoA-forming) | (3S)-Citramalyl-CoA → Acetyl-CoA + Pyruvate | cytosol | - | K08691 or K11390 or K18292 | -
R03693: (S)-2-methylmalate hydro-lyase | (S)-2-Methylmalate → Mesaconate + H2O | cytosol | - | - | -
R03694: rxn02623 | Mesaconate + H2O → L-threo-3-Methylmalate | cytosol | - | - | -
R03695: rxn02624 | Mesaconate + CoA → 2-Methylfumaryl-CoA + H2O | cytosol | - | - | -
R03154: succinyl-CoA:(S)-citramalate CoA-transferase | Succinyl-CoA + (S)-2-Methylmalate → Succinate + (3S)-Citramalyl-CoA | cytosol | - | K14471 or K14472 or K18289 | -
R03696: L-threo-3-methylaspartate ammonia-lyase | L-threo-3-Methylaspartate → Mesaconate + Ammonia | cytosol | - | K04835 | -
R00262: L-threo-3-methylaspartate carboxy-aminomethylmutase | L-threo-3-Methylaspartate → L-Glutamate | cytosol | - | K01846 or K19268 | -
R02711: 4-methylene-L-glutamate:ammonia ligase (AMP-forming) | ATP + 4-Methylene-L-glutamate + Ammonia → AMP + Diphosphate + 4-Methylene-L-glutamine | cytosol | - | - | -
R02712: 4-methylene-L-glutamine amidohydrolase | 4-Methylene-L-glutamine + H2O → 4-Methylene-L-glutamate + Ammonia | cytosol | - | - | -
R02713: rxn01958 | 4-Methylene-L-glutamate → 4-Methylene-2-oxoglutarate | cytosol | - | - | -

Genes: K18290, K18291, K22004, K01703, K01704, K01652, K01653, K11258, K00052, K14449, K22005, K17724, K10218, K08691, K11390, K18292, K01902, K01903, K22002, K22003, K01575, K09011, K19281, K14471, K14472, K18289, K04835, K18288, K01846, K19268